guanosine nucleotides degradation I in an organism or community that the file does not name
Subsystem of L_lactis_NZ9000 (DriesClose/Validation-PaRMMoSaHN), a genome-scale metabolic model of an organism or community that the file does not name. It holds 15 reactions and 2 genes.

1. Adenosine 5'-monophosphate phosphohydrolase (rxn00132_c0), EC 3.1.3.5
   H2O + AMP => Phosphate + Adenosine  (cytosol)
   Genes: KDHFCO_05215 or KDHFCO_07385

2. Cytidine-5'-monophosphate phosphohydrolase (rxn00363_c0), EC 3.1.3.5
   H2O + CMP => Phosphate + Cytidine  (cytosol)
   Genes: KDHFCO_05215 or KDHFCO_07385

3. Uridine 5'-monophosphate phosphohydrolase (rxn00708_c0), EC 3.1.3.5
   H2O + UMP => Phosphate + Uridine  (cytosol)
   Genes: KDHFCO_05215 or KDHFCO_07385

4. Inosine 5'-monophosphate phosphohydrolase (rxn00831_c0), EC 3.1.3.5
   H2O + IMP => Phosphate + Inosine  (cytosol)
   Genes: KDHFCO_05215 or KDHFCO_07385

5. Guanosine 5'-monophosphate phosphohydrolase (rxn00913_c0), EC 3.1.3.5
   H2O + GMP => Phosphate + Guanosine  (cytosol)
   Genes: KDHFCO_05215 or KDHFCO_07385

6. Thymidylate 5'-phosphohydrolase (rxn01145_c0), EC 3.1.3.5
   H2O + dTMP => Phosphate + Thymidine  (cytosol)
   Genes: KDHFCO_05215 or KDHFCO_07385

7. 2'-Deoxycytidine 5'-monophosphate phosphohydrolase (rxn01218_c0), EC 3.1.3.5
   H2O + dCMP => Phosphate + Deoxycytidine  (cytosol)
   Genes: KDHFCO_05215 or KDHFCO_07385

8. 2'-Deoxyguanosine 5'-monophosphate phosphohydrolase (rxn01445_c0), EC 3.1.3.5
   H2O + dGMP => Phosphate + Deoxyguanosine  (cytosol)
   Genes: KDHFCO_05215 or KDHFCO_07385

9. 2'-Deoxyadenosine 5'-monophosphate phosphohydrolase (rxn01507_c0), EC 3.1.3.5
   H2O + dAMP => Phosphate + Deoxyadenosine  (cytosol)
   Genes: KDHFCO_05215 or KDHFCO_07385

10. 2'-Deoxyuridine 5'-monophosphate phosphohydrolase (rxn01521_c0), EC 3.1.3.5
   H2O + dUMP => Phosphate + Deoxyuridine  (cytosol)
   Genes: KDHFCO_05215 or KDHFCO_07385

11. Nicotinamide ribonucleotide phosphohydrolase (rxn01670_c0), EC 3.1.3.5
   H2O + Nicotinamide ribonucleotide => Phosphate + N-Ribosylnicotinamide  (cytosol)
   Genes: KDHFCO_05215 or KDHFCO_07385

12. Xanthosine 5'-phosphate phosphohydrolase (rxn01961_c0), EC 3.1.3.5
   H2O + XMP => Phosphate + Xanthosine  (cytosol)
   Genes: KDHFCO_05215 or KDHFCO_07385

13. Nicotinate D-ribonucleotide phosphohydrolase (rxn02400_c0), EC 3.1.3.5
   H2O + Nicotinate ribonucleotide => Phosphate + Nicotinate D-ribonucleoside  (cytosol)
   Genes: KDHFCO_05215 or KDHFCO_07385

14. 5'-ribonucleotide phosphohydrolase (rxn05050_c0), EC 3.1.3.5
   H2O + 5'-Ribonucleotide => Phosphate + H+ + Ribonucleoside  (cytosol)
   Genes: KDHFCO_05215 or KDHFCO_07385

15. 5'-nucleotidase (dIMP) (rxn09010_c0), EC 3.1.3.5
   H2O + dIMP => Phosphate + Deoxyinosine  (cytosol)
   Genes: KDHFCO_05215 or KDHFCO_07385

Genes: KDHFCO_05215, KDHFCO_07385